Cardiolipin Biosynthesis CL(a-13:0/i-18:0/a-17:0/a-15:0) (SMP0047247, PW048153)

Organism: Homo sapiens
Category: Disease

Reactions and transport:
1. NADH + Dihydroxyacetone phosphate + Hydrogen Ion => NAD + Glycerol 3-phosphate; enzyme: Glycerol-3-phosphate dehydrogenase [NAD(+)], cytoplasmic (GPD1)
2. Anteisotridecanoyl-CoA + Glycerol 3-phosphate => Coenzyme A + LPA(a-13:0/0:0); enzyme: Glycerol-3-phosphate acyltransferase 1, mitochondrial (GPAM)
3. Isooctadecanoyl-CoA + LPA(a-13:0/0:0) => Coenzyme A + PA(a-13:0/i-18:0); enzyme: 1-acyl-sn-glycerol-3-phosphate acyltransferase epsilon (AGPAT5)
4. Cytidine triphosphate + PA(a-13:0/i-18:0) => CDP-DG(a-13:0/i-18:0) + Pyrophosphate; enzyme: Phosphatidate cytidylyltransferase 2 (CDS2); EC 2.7.7.41
5. CDP-DG(a-13:0/i-18:0) + Glycerol 3-phosphate => Cytidine monophosphate + PGP(a-13:0/i-18:0); enzyme: CDP-diacylglycerol--glycerol-3-phosphate 3-phosphatidyltransferase, mitochondrial (PGS1); EC 2.7.8.5
6. Water + PGP(a-13:0/i-18:0) => PG(a-13:0/i-18:0) + Phosphate; enzyme: Phosphatidylglycerophosphatase and protein-tyrosine phosphatase 1 (PTPMT1)
7. PG(a-13:0/i-18:0) + CDP-DG(a-17:0/a-15:0) => Cytidine monophosphate + CL(a-13:0/i-18:0/a-17:0/a-15:0); enzyme: Cardiolipin synthase (CRLS1)

Linked pathways:
Glycolysis via Dihydroxyacetone phosphate

Proteins:
Phosphatidate cytidylyltransferase 2 (CDS2, O95674); Cardiolipin synthase (CRLS1, Q9UJA2); CDP-diacylglycerol--glycerol-3-phosphate 3-phosphatidyltransferase, mitochondrial (PGS1, Q32NB8); Glycerol-3-phosphate acyltransferase 1, mitochondrial (GPAM, Q9HCL2); Glycerol-3-phosphate dehydrogenase [NAD(+)], cytoplasmic (GPD1, P21695); Phosphatidylglycerophosphatase and protein-tyrosine phosphatase 1 (PTPMT1, Q8WUK0); 1-acyl-sn-glycerol-3-phosphate acyltransferase epsilon (AGPAT5, Q9NUQ2)

Metabolites:
Anteisotridecanoyl-CoA; CDP-DG(a-13:0/i-18:0); CDP-DG(a-17:0/a-15:0); CL(a-13:0/i-18:0/a-17:0/a-15:0); Coenzyme A; Cytidine monophosphate; Cytidine triphosphate; Dihydroxyacetone phosphate; Glycerol 3-phosphate; Hydrogen Ion; Isooctadecanoyl-CoA; LPA(a-13:0/0:0); NAD; NADH; PA(a-13:0/i-18:0); PG(a-13:0/i-18:0); PGP(a-13:0/i-18:0); Phosphate; Pyrophosphate; Water

Summary:
Cardiolipin (CL) is an important component of the inner mitochondrial membrane where it constitutes about 20% of the total lipid composition. It is essential for the optimal function of numerous enzymes that are involved in mitochondrial energy metabolism. (Wikipedia) Cardiolipin biosynthesis occurs mainly in the mitochondria, but there also exists an alternative synthesis route for CDP-diacylglycerol that takes place in the endoplasmic reticulum. This second route may supplement this pathway. All membrane-localized enzymes are coloured dark green in the image. First, dihydroxyacetone phosphate (or glycerone phosphate) from glycolysis is used by the cytosolic enzyme glycerol-3-phosphate dehydrogenase [NAD(+)] to synthesize sn-glycerol 3-phosphate. Second, the mitochondrial outer membrane enzyme glycerol-3-phosphate acyltransferase esterifies an acyl-group to the sn-1 position of sn-glycerol 3-phosphate to form 1-acyl-sn-glycerol 3-phosphate (lysophosphatidic acid or LPA). Third, the enzyme 1-acyl-sn-glycerol-3-phosphate acyltransferase converts LPA into phosphatidic acid (PA or 1,2-diacyl-sn-glycerol 3-phosphate) by esterifying an acyl-group to the sn-2 position of the glycerol backbone. PA is then transferred to the inner mitochondrial membrane to continue cardiolipin synthesis. Fourth, magnesium-dependent phosphatidate cytidylyltransferase catalyzes the conversion of PA into CDP-diacylglycerol. Fifth, CDP-diacylglycerol--glycerol-3-phosphate 3-phosphatidyltransferase synthesizes phosphatidylglycerophosphate (PGP). Sixth, phosphatidylglycerophosphatase and protein-tyrosine phosphatase dephosphorylates PGP to form phosphatidylglycerol (PG). Last, cardiolipin synthase catalyzes the synthesis of cardiolipin by transferring a phosphatidyl group from a second CDP-diacylglycerol to PG. It requires a divalent metal cation cofactor. Newly synthesized cardiolipins undergo remodeling, a process carried out by the enzyme tafazzin. A mutated tafazzin gene disrupts this post-synthetic remodeling and causes Barth syndrome (BTHS), an X-linked human disease (PMID: 16973164). BTHS patients seem to lack acyl specificity and consequently, many potential cardiolipin species can exist (PMID: 16226238).

References:
PMID 16678169, PMID 21173190, PMID 22409430, PMID 18238778, PMID 16460752, PMID 24549054, PMID 7772607, PMID 14702039, PMID 17974005